# Carbon fixation in photosynthetic organisms - Brachyspira pilosicoli 95/1000
KEGG pathway bpo00710
Organism: Brachyspira pilosicoli 95/1000 (Prokaryotes > Bacteria > Spirochaetota > Brachyspira)
Projected from a reference pathway through KEGG orthologs, so not all of it need apply to this organism.
Class: Metabolism > Energy metabolism

CAM (Crassulacean acid metabolism), light (module M00169, complete in this genome):
1. (S)-Malate <=> Pyruvate + CO2. (S)-Malate + NADP+ <=> Pyruvate + CO2 + NADPH + H+ (R00216, EC 1.1.1.40). Catalysed by malate dehydrogenase (oxaloacetate-decarboxylating)(NADP+): mdh (BP951000_1737).
2. Pyruvate => Phosphoenolpyruvate. ATP + Pyruvate + Orthophosphate <=> AMP + Phosphoenolpyruvate + Diphosphate (R00206, EC 2.7.9.1). Catalysed by pyruvate, orthophosphate dikinase: ppsA2 (BP951000_0891).

Reductive pentose phosphate cycle (Calvin cycle) (module M00165, partly present):
1. CO2 + D-Ribulose 1,5-bisphosphate => 3-Phospho-D-glycerate. Reaction R00024. No gene is listed for this step.
2. 3-Phospho-D-glycerate => 3-Phospho-D-glyceroyl phosphate. ATP + 3-Phospho-D-glycerate <=> ADP + 3-Phospho-D-glyceroyl phosphate (R01512, EC 2.7.2.3). Catalysed by phosphoglycerate kinase: pgk (BP951000_0407).
3. 3-Phospho-D-glyceroyl phosphate => D-Glyceraldehyde 3-phosphate. D-Glyceraldehyde 3-phosphate + Orthophosphate + NAD+ <=> 3-Phospho-D-glyceroyl phosphate + NADH + H+ (R01061, EC 1.2.1.12). Catalysed by glyceraldehyde 3-phosphate dehydrogenase (phosphorylating): BP951000_0406.
4. D-Glyceraldehyde 3-phosphate <=> Glycerone phosphate (R01015, EC 5.3.1.1). Catalysed by triosephosphate isomerase (TIM): tpiA (BP951000_0658).
5. D-Glyceraldehyde 3-phosphate + Glycerone phosphate => D-Fructose 1,6-bisphosphate. D-Fructose 1,6-bisphosphate <=> Glycerone phosphate + D-Glyceraldehyde 3-phosphate (R01068, EC 4.1.2.13). Catalysed by fructose-bisphosphate aldolase, class II: BP951000_1611.
6. D-Fructose 1,6-bisphosphate => D-Fructose 6-phosphate. D-Fructose 1,6-bisphosphate + H2O <=> D-Fructose 6-phosphate + Orthophosphate (R00762, EC 3.1.3.11). Catalysed by fructose-1,6-bisphosphatase III: BP951000_0870.
7. D-Fructose 6-phosphate + D-Glyceraldehyde 3-phosphate <=> D-Erythrose 4-phosphate + D-Xylulose 5-phosphate (R01067, EC 2.2.1.1). Catalysed by transketolase: BP951000_1086, BP951000_1087.
8. D-Erythrose 4-phosphate + Glycerone phosphate => Sedoheptulose 1,7-bisphosphate. Sedoheptulose 1,7-bisphosphate <=> Glycerone phosphate + D-Erythrose 4-phosphate (R01829, EC 4.1.2.13). Catalysed by fructose-bisphosphate aldolase, class II: BP951000_1611.
9. From the product of step 7: D-Erythrose 4-phosphate + D-Fructose 6-phosphate => Sedoheptulose 7-phosphate + D-Glyceraldehyde 3-phosphate. Sedoheptulose 7-phosphate + D-Glyceraldehyde 3-phosphate <=> D-Erythrose 4-phosphate + D-Fructose 6-phosphate (R08575, EC 2.2.1.2). Catalysed by transaldolase: BP951000_1095.
10. From the product of step 8: Sedoheptulose 1,7-bisphosphate => Sedoheptulose 7-phosphate. Reaction R01845. No gene is listed for this step.
11. Sedoheptulose 7-phosphate + D-Glyceraldehyde 3-phosphate <=> D-Ribose 5-phosphate + D-Xylulose 5-phosphate (R01641, EC 2.2.1.1). Catalysed by transketolase: BP951000_1086, BP951000_1087.
12. D-Ribose 5-phosphate <=> D-Ribulose 5-phosphate (R01056, EC 5.3.1.6). Catalysed by ribose 5-phosphate isomerase B: rplB (BP951000_0180).
13. From the product of step 11: D-Xylulose 5-phosphate => D-Ribulose 5-phosphate. D-Ribulose 5-phosphate <=> D-Xylulose 5-phosphate (R01529, EC 5.1.3.1). Catalysed by ribulose-phosphate 3-epimerase: rpe (BP951000_0311).
14. D-Ribulose 5-phosphate => D-Ribulose 1,5-bisphosphate. Reaction R01523. No gene is listed for this step.

Modules complete in this genome:
  CAM (Crassulacean acid metabolism), light (M00169)
